ABC transporters - Listeria monocytogenes SLCC2372 (serotype 1/2c)
KEGG pathway lmx02010
Organism: Listeria monocytogenes SLCC2372 (serotype 1/2c) (Prokaryotes > Bacteria > Bacilli > Listeria)
Genes are placed on KEGG's reference pathway by orthology. The organism may not use every step.
Class: Environmental Information Processing > Membrane transport

The ATP-binding cassette (ABC) transporters form one of the largest known protein families, and are widespread in bacteria, archaea, and eukaryotes. They couple ATP hydrolysis to active transport of a wide variety of substrates such as ions, sugars, lipids, sterols, peptides, proteins, and drugs. The structure of a prokaryotic ABC transporter usually consists of three components; typically two integral membrane proteins each having six transmembrane segments, two peripheral proteins that bind and hydrolyze ATP, and a periplasmic (or lipoprotein) substrate-binding protein. Many of the genes for the three components form operons as in fact observed in many bacterial and archaeal genomes. On the other hand, in a typical eukaryotic ABC transporter, the membrane spanning protein and the ATP-binding protein are fused, forming a multi-domain protein with the membrane-spanning domain (MSD) and the nucleotide-binding domain (NBD).

Interactions and regulation (reference wiring, genes placed by orthology)
- Key: -> activation, -| inhibition, => induced expression, =| repressed expression, --- binding, -+- dissociation, ..> indirect effect, -/- lost interaction, ... state change.
- Orthophosphate is linked to the complex of pstB-1/pstB-2 + pstA + pstC + pstF (relation type not given)
- L-Glutamine is linked to the complex of glnQ + glnP (relation type not given)
- Teichoic acid is linked to the complex of tagH + tagG (relation type not given)
- Hemine is linked to the complex of LMOSLCC2372_2435 [hrtA]/LMOSLCC2372_2645 [hrtA] + LMOSLCC2372_2434 [hrtB]/LMOSLCC2372_2646 [hrtB] (relation type not given)
- Spermidine/Putrescine is linked to the complex of potA + potB + potC + potD (relation type not given)
- Molybdate is linked to the complex of modC + modB + modA (relation type not given)
- L-Cystine is linked to the complex of hisP + LMOSLCC2372_2409 [tcyM] + LMOSLCC2372_2410 [tcyL] + LMOSLCC2372_2411 [tcyK] (relation type not given)
- Bacitracin is linked to the complex of LMOSLCC2372_1813 [bceA]/LMOSLCC2372_2182 [bceA] + LMOSLCC2372_2183 [bceB]/LMOSLCC2372_1812 [bceB] (relation type not given)
- L-Arginine/L-Lysine/L-Histidine is linked to the complex of LMOSLCC2372_2318 [artQ] + LMOSLCC2372_2319 [artR] (relation type not given)
- Maltose/Maltodextrin is linked to LMOSLCC2372_0279 [msmX] (relation type not given)
- Betaine/Choline/L-Proline is linked to the complex of gbuA + gbuB + gbuC (relation type not given)
- Betaine/Choline/L-Proline is linked to the complex of bilEA/opuCA + opuCD/opuCB + bilEB/opuCC (relation type not given)
- Galactose oligosaccharide/Cyclomaltodextrin/Maltodextrin is linked to the complex of LMOSLCC2372_0279 [msmX] + malD + LMOSLCC2372_2192 [ganP] + LMOSLCC2372_2193 [cycB] (relation type not given)
- Melibiose/Raffinose/Isomaltotriose is linked to LMOSLCC2372_0279 [msmX] (relation type not given)
- Mannitol/D-Sorbitol is linked to LMOSLCC2372_0279 [msmX] (relation type not given)
- D-Methionine is linked to the complex of metN/LMOSLCC2372_0286 [metN] + metI/LMOSLCC2372_0285 [metI] + LMOSLCC2372_0287 [metQ]/LMOSLCC2372_2480 [metQ] (relation type not given)
- Sucrose/Maltose/alpha,alpha-Trehalose is linked to LMOSLCC2372_0279 [msmX] (relation type not given)
- Aldotetraouronic acid is linked to the complex of LMOSLCC2372_2075 [lplC] + LMOSLCC2372_2076 [lplB] + LMOSLCC2372_2074 [lplA] (relation type not given)
- Oligopeptide is linked to the complex of oppF + oppD + oppC + oppB + oppA (relation type not given)
- Cellobiose is linked to LMOSLCC2372_0279 [msmX] (relation type not given)
- alpha-1,5-L-Arabinobiose/alpha-1,5-L-Arabinotriose/alpha-1,5-L-Arabinotetraose is linked to LMOSLCC2372_0279 [msmX] (relation type not given)
- Chitobiose is linked to LMOSLCC2372_0279 [msmX] (relation type not given)
- Manganese is linked to the complex of mntB + mntC + mntA (relation type not given)
- D-Glucose/D-Mannose is linked to LMOSLCC2372_0279 [msmX] (relation type not given)
- Adenosine/Inosine/Uridine is linked to the complex of tcsA + LMOSLCC2372_1452 [nupC] + LMOSLCC2372_1450 [nupA] + LMOSLCC2372_1451 [nupB] (relation type not given)
- Zinc cation is linked to the complex of zurA/LMOSLCC2372_0155 [znuC] + zurM/LMOSLCC2372_0156 [znuB] + LMOSLCC2372_0154 [znuA]/LMOSLCC2372_1736 [znuA] (relation type not given)
- Cobalt ion is linked to the complex of cbiQ + cbiM + cbiO-1 + cbiN (relation type not given)
- Nickel is linked to the complex of cbiQ + cbiM + cbiO-1 (relation type not given)
- Biotin is linked to LMOSLCC2372_0607 [bioY] (relation type not given)
- Biotin is linked to the complex of LMOSLCC2372_2665 [ecfT]/LMOSLCC2372_2700 [ecfT] + cbiO-3 + LMOSLCC2372_0607 [bioY] + cbiO-2 (relation type not given)

Genes
- modA (LMOSLCC2372_1055): molybdenum ABC transporter, molybdenum-binding protein [K02020]
- modB (LMOSLCC2372_1054): molybdenum ABC transporter, permease protein [K02018]
- modC (LMOSLCC2372_1053): molybdenum ABC transporter, ATP-binding protein [K02017; EC 7.3.2.5]
- potD (LMOSLCC2372_0820): spermidine/putrescine ABC transporter, substrate-binding protein [K11069]
- potC (LMOSLCC2372_0819): spermidine/putrescine ABC transporter, permease protein [K11070]
- potB (LMOSLCC2372_0818): spermidine/putrescine ABC transporter, permease protein [K11071]
- potA (LMOSLCC2372_0817): spermidine/putrescine ABC transporter, ATP-binding protein [K11072; EC 7.6.2.11]
- gbuC (LMOSLCC2372_1030): glycine betaine/L-proline ABC transporter, glycine betaine/L-proline-binding protein [K02002]
- gbuB (LMOSLCC2372_1029): glycine betaine/L-proline ABC transporter, permease protein [K02001]
- gbuA (LMOSLCC2372_1028): glycine betaine/L-proline ABC transporter, ATP-binding protein [K02000; EC 7.6.2.9]
- bilEB (LMOSLCC2372_1483): bile exclusion locus B [K05845]
- opuCC (LMOSLCC2372_1487): glycine betaine/L-proline ABC transporter, glycine betaine/L-proline-binding protein [K05845]
- opuCD (LMOSLCC2372_1486): glycine betaine/L-proline ABC transporter, permease protein [K05846]
- opuCB (LMOSLCC2372_1488): glycine betaine/L-proline ABC transporter, permease protein [K05846]
- bilEA (LMOSLCC2372_1482): bile exclusion locus A [K05847; EC 7.6.2.9]
- opuCA (LMOSLCC2372_1489): glycine betaine/L-proline ABC transporter, ATP-binding protein [K05847; EC 7.6.2.9]
- LMOSLCC2372_0279: sugar ABC transporter, ATP-binding protein [K10112; EC 7.5.2.-]
- LMOSLCC2372_2193: maltose/maltodextrin ABC transporter, maltose/maltodextrin-binding protein [K15770]
- LMOSLCC2372_2192: maltose/maltodextrin ABC transporter, permease protein [K15771]
- malD (LMOSLCC2372_2191): maltose/maltodextrin ABC transporter, permease protein [K15772]
- LMOSLCC2372_2074: ABC transporter, substrate-binding protein [K17318]
- LMOSLCC2372_2076: ABC transporter, permease protein [K17319]
- LMOSLCC2372_2075: putative ABC transporter, permease protein [K17320]
- tcsA (LMOSLCC2372_1449): CD4+ T-cell-stimulating antigen precursor [K07335]
- LMOSLCC2372_1451: sugar ABC transporter, permease protein [K23535]
- LMOSLCC2372_1452: sugar ABC transporter, permease protein [K23536]
- LMOSLCC2372_1450: sugar ABC transporter, ATP-binding protein [K23537]
- pstF (LMOSLCC2372_2561): phosphate ABC transporter, phosphate-binding protein [K02040]
- pstC (LMOSLCC2372_2560): phosphate ABC transporter, permease protein [K02037]
- pstA (LMOSLCC2372_2559): phosphate ABC transporter, permease protein [K02038]
- pstB-1 (LMOSLCC2372_2557): phosphate ABC transporter, ATP-binding protein [K02036; EC 7.3.2.1]
- pstB-2 (LMOSLCC2372_2558): phosphate ABC transporter, ATP-binding protein [K02036; EC 7.3.2.1]
- glnP (LMOSLCC2372_0857): glutamine ABC transporter, permease/substrate-binding protein [K10036, K10037]
- glnQ (LMOSLCC2372_0858): glutamine ABC transporter, ATP-binding protein [K10038; EC 7.4.2.1]
- LMOSLCC2372_2411: polar amino acid ABC transporter, substrate-binding protein [K16957]
- LMOSLCC2372_2410: polar amino acid ABC transporter, permease protein [K16958]
- LMOSLCC2372_2409: polar amino acid ABC transporter, permease protein [K16959]
- hisP (LMOSLCC2372_2408): polar amino acid ABC transporter, ATP-binding protein [K16960; EC 7.4.2.1]
- LMOSLCC2372_2318: amino acid ABC transporter, amino acid-binding/permease protein [K17077]
- LMOSLCC2372_2319: amino acid ABC transporter, ATP-binding protein [K23060; EC 7.4.2.1]
- LMOSLCC2372_0287: ABC transporter, substrate-binding protein [K02073]
- LMOSLCC2372_2480: D-methionine ABC transporter, substrate-binding protein [K02073]
- LMOSLCC2372_0285: ABC transporter, permease protein [K02072]
- metI (LMOSLCC2372_2481): D-methionine ABC transporter, permease protein [K02072]
- LMOSLCC2372_0286: ABC transporter, ATP-binding protein [K02071]
- metN (LMOSLCC2372_2482): D-methionine ABC transporter, ATP-binding protein [K02071]
- oppA (LMOSLCC2372_2264): oligopeptide ABC transporter, oligopeptide-binding protein [K15580]
- oppB (LMOSLCC2372_2263): oligopeptide ABC transporter, permease protein [K15581]
- oppC (LMOSLCC2372_2262): oligopeptide ABC transporter, permease protein [K15582]
- oppD (LMOSLCC2372_2261): oligopeptide ABC transporter, ATP-binding protein [K15583]
- oppF (LMOSLCC2372_2260): oligopeptide ABC transporter, ATP-binding protein [K10823]
- mntA (LMOSLCC2372_1913): ABC transporter, manganese-binding protein [K19975]
- mntC (LMOSLCC2372_1914): manganese ABC transporter, permease protein [K19976]
- mntB (LMOSLCC2372_1915): manganese ABC transporter, ATP-binding protein [K19973; EC 7.2.2.5]
- LMOSLCC2372_0154: zinc ABC transporter, zinc-binding protein, lipoprotein [K09815]
- LMOSLCC2372_1736: putative ABC transporter, substrate-binding lipoprotein precursor [K09815]
- LMOSLCC2372_0156: zinc ABC transporter, permease protein [K09816]
- zurM (LMOSLCC2372_1508): zinc ABC transporter, permease protein [K09816]
- LMOSLCC2372_0155: zinc ABC transporter, ATP-binding protein [K09817; EC 7.2.2.20]
- zurA (LMOSLCC2372_1509): zinc ABC transporter, ATP-binding protein [K09817; EC 7.2.2.20]
- cbiN (LMOSLCC2372_1201): putative cobalt transport protein [K02009]
- cbiM (LMOSLCC2372_1200): cobalamin biosynthesis protein [K02007]
- cbiQ (LMOSLCC2372_1202): cobalt transport protein [K02008]
- cbiO-1 (LMOSLCC2372_1203): cobalt ABC transporter, ATP-binding protein [K02006]
- LMOSLCC2372_0607: BioY family protein [K03523]
- LMOSLCC2372_2665: cobalt ABC transporter, permease protein [K16785]
- LMOSLCC2372_2700: cobalt transport protein, permease component [K16785]
- cbiO-3 (LMOSLCC2372_2667): cobalt ABC transporter, ATP-binding protein [K16786; EC 7.-.-.-]
- cbiO-2 (LMOSLCC2372_2666): cobalt ABC transporter, ATP-binding protein [K16787; EC 7.-.-.-]
- LMOSLCC2372_1001: ABC transporter, permease protein [K11051]
- LMOSLCC2372_1000: ABC transporter, ATP-binding protein [K11050]
- tagG (LMOSLCC2372_1088): techoic acid ABC transporter, efflux permease [K09692]
- tagH (LMOSLCC2372_1089): techoic acid ABC transporter, ATP-binding protein [K09693; EC 7.5.2.4]
- LMOSLCC2372_2434: ABC transporter, permease protein [K09813]
- LMOSLCC2372_2646: ABC transporter, permease protein [K09813]
- LMOSLCC2372_2435: ABC transporter, ATP-binding protein [K09814; EC 7.6.2.-]
- LMOSLCC2372_2645: ABC transporter, ATP-binding protein [K09814; EC 7.6.2.-]
- LMOSLCC2372_2183: ABC transporter, permease protein [K11632]
- LMOSLCC2372_1812: ABC transporter, permease protein [K11632]
- LMOSLCC2372_1813: ABC transporter, ATP-binding protein [K11631]
- LMOSLCC2372_2182: ABC transporter, ATP-binding protein [K11631]
- ftsX (LMOSLCC2372_2568): cell division ABC transporter, permease protein [K09811]
- ftsE (LMOSLCC2372_2569): cell division ATP-binding protein [K09812]
- LMOSLCC2372_2307: putative membrane protein [K16919]
- LMOSLCC2372_2847: putative permease protein [K16919]
- LMOSLCC2372_2308: ABC transporter, ATP-binding protein [K16921]
- LMOSLCC2372_2848: ABC transporter, ATP-binding protein [K16921]
- LMOSLCC2372_1718: ABC transporter, ATP-binding/permease protein [K18889]
- LMOSLCC2372_0107: ABC transporter, ATP-binding/permease protein [K18889]
- LMOSLCC2372_1717: ABC transporter, ATP-binding/permease protein [K18890]
- LMOSLCC2372_0106: ABC transporter, ATP-binding/permease protein [K18890]
- LMOSLCC2372_2824: ABC transporter, ATP-binding/permease protein [K18104; EC 7.6.2.2]
- LMOSLCC2372_2830: ABC transporter, ATP-binding/permease protein [K18891]
- LMOSLCC2372_2831: ABC transporter, ATP-binding/permease protein [K18892]
- LMOSLCC2372_0616: ABC transporter, ATP-binding/permease protein [K18887]
- LMOSLCC2372_0617: ABC transporter, ATP-binding/permease protein [K18888]
- cydD (LMOSLCC2372_2794): ABC transporter, ATPase and permease components [K16012]
- cydC (LMOSLCC2372_2795): ABC transporter, ATP-binding protein [K16013]
- LMOSLCC2372_0932: ABC transporter, ATP-binding protein [K18231]
